Cell wall biosynthesis in Citrobacter youngae ATCC 29220
Subsystem of AGORA 1.03 Citrobacter youngae ATCC 29220, a genome-scale metabolic model of Citrobacter youngae ATCC 29220. It holds 33 reactions and 21 genes.

1. Ethanolamine ammonia-lyase, EC 4.3.1.7
   Ethanolamine => acetaldehyde + Ammonium  (cytosol)
   Genes: 500640.5.peg.2700 and 500640.5.peg.2701

2. glucosamine-1-phosphate N-acetyltransferase, EC 2.3.1.157, 2.3.1.4
   Acetyl-CoA + D-Glucosamine 1-phosphate => N-Acetyl-D-glucosamine 1-phosphate + CoA + H+  (cytosol)
   Genes: 500640.5.peg.28

3. glutamine synthetase (uaaAgld), EC 6.3.1.2
   ATP + Ammonium + Undecaprenyl-diphospho-N-acetylmuramoyl-(N-acetylglucosamine)-L-alanyl-D-glutamyl-L-lysyl-D-alanyl-D-alanine => ADP + H+ + phosphate + Undecaprenyl-diphospho-N-acetylmuramoyl-(N-acetylglucosamine)-L-alanyl-D-glutaminyl-L-lysyl-D-alanyl-D-alanine  (cytosol)
   Genes: 500640.5.peg.4694

4. Hexadecanoyl(palmitoyl)-glycerol-3-phosphate O-acyltransferase
   Glycerol 3-phosphate + fa6coa,Iso-C16:0 CoA Isohexadecanoyl-CoA <=> 1-hexadecanoyl-sn-glycerol 3-phosphate + CoA  (cytosol)
   Genes: (500640.5.peg.1100 and 500640.5.peg.3717) or 500640.5.peg.4410

5. phosphoglucosamine mutase, EC 5.4.2.10
   D-Glucosamine 1-phosphate <=> D-Glucosamine 6-phosphate  (cytosol)
   Genes: 500640.5.peg.3849

6. Stearoyl-glycerol-3-phosphate O-acyltransferase
   Glycerol 3-phosphate + Stearoyl-CoA (n-C18:0CoA) => 1-octadecanoyl-sn-glycerol 3-phosphate + CoA  (cytosol)
   Genes: (500640.5.peg.1100 and 500640.5.peg.3717) or 500640.5.peg.4410

7. Tetradecanoyl-CoA(myristoyl)-glycerol-3-phosphate O-acyltransferase
   Glycerol 3-phosphate + Tetradecanoyl-CoA (n-C14:0CoA) <=> 1-tetradecanoyl-sn-glycerol 3-phosphate + CoA  (cytosol)
   Genes: (500640.5.peg.1100 and 500640.5.peg.3717) or 500640.5.peg.4410

8. dTDP-4-amino-4,6-dideoxy-D-glucose acetyltransferase, EC 2.3.1.210
   Acetyl-CoA + dTDP-4-amino-4,6-dideoxy-D-galactose => CoA + dTDP-4-acetamido-4,6-dideoxy-D-galactose + H+  (cytosol)
   Genes: 500640.5.peg.4523

9. myristoyl-lipoteichoic acid synthesis (n=24), linked, N-acetylglucosamine substituted
   Myristoyllipoteichoic acid (n=24), linked, unsubstituted + 24 UDP-N-acetyl-alpha-D-glucosamine(2-) <=> 24 H+ + Myristoyllipoteichoic acid (n=24), linked, N-acetyl-D-glucosamine + 24 UDP  (cytosol)
   Genes: 500640.5.peg.4519

10. palmitoyl-lipoteichoic acid synthesis (n=24), linked, N-acetylglucosamine substituted
   Palmitoyllipoteichoic acid (n=24), linked, unsubstituted + 24 UDP-N-acetyl-alpha-D-glucosamine(2-) <=> 24 H+ + Palmitoyllipoteichoic acid (n=24), linked, N-acetyl-D-glucosamine + 24 UDP  (cytosol)
   Genes: 500640.5.peg.4519

11. stearoyl-lipoteichoic acid synthesis (n=24), linked, N-acetylglucosamine substituted
   Stearoyllipoteichoic acid (n=24), linked, unsubstituted + 24 UDP-N-acetyl-alpha-D-glucosamine(2-) <=> 24 H+ + Stearoyllipoteichoic acid (n=24), linked, N-acetyl-D-glucosamine + 24 UDP  (cytosol)
   Genes: 500640.5.peg.4519

12. anteisopentadecanoyl-lipoteichoic acid synthesis (n=24), linked, N-acetylglucosamine substituted
   Anteisopentadecanoyllipoteichoic acid (n=24), linked, unsubstituted + 24 UDP-N-acetyl-alpha-D-glucosamine(2-) <=> Anteisopentadecanoyllipoteichoic acid (n=24), linked, N-acetyl-D-glucosamine + 24 H+ + 24 UDP  (cytosol)
   Genes: 500640.5.peg.4519

13. anteisoheptadecanoyl-lipoteichoic acid synthesis (n=24), linked, N-acetylglucosamine substituted
   Anteisoheptadecanoyllipoteichoic acid (n=24), linked, unsubstituted + 24 UDP-N-acetyl-alpha-D-glucosamine(2-) <=> Anteisoheptadecanoyllipoteichoic acid (n=24), linked, N-acetyl-D-glucosamine + 24 H+ + 24 UDP  (cytosol)
   Genes: 500640.5.peg.4519

14. isotetradecanoyl-lipoteichoic acid synthesis (n=24), linked, N-acetylglucosamine substituted
   Isotetradecanoyllipoteichoic acid (n=24), linked, unsubstituted + 24 UDP-N-acetyl-alpha-D-glucosamine(2-) <=> 24 H+ + Isotetradecanoyllipoteichoic acid (n=24), linked, N-acetyl-D-glucosamine + 24 UDP  (cytosol)
   Genes: 500640.5.peg.4519

15. isopentadecanoyl-lipoteichoic acid synthesis (n=24), linked, N-acetylglucosamine substituted
   Isopentadecanoyllipoteichoic acid (n=24), linked, unsubstituted + 24 UDP-N-acetyl-alpha-D-glucosamine(2-) <=> 24 H+ + Isopentadecanoyllipoteichoic acid (n=24), linked, N-acetyl-D-glucosamine + 24 UDP  (cytosol)
   Genes: 500640.5.peg.4519

16. isohexadecanoyl-lipoteichoic acid synthesis (n=24), linked, N-acetylglucosamine substituted
   Isohexadecanoyllipoteichoic acid (n=24), linked, unsubstituted + 24 UDP-N-acetyl-alpha-D-glucosamine(2-) <=> 24 H+ + Isohexadecanoyllipoteichoic acid (n=24), linked, N-acetyl-D-glucosamine + 24 UDP  (cytosol)
   Genes: 500640.5.peg.4519

17. isoheptadecanoyl-lipoteichoic acid synthesis (n=24), linked, N-acetylglucosamine substituted
   Isoheptadecanoyllipoteichoic acid (n=24), linked, unsubstituted + 24 UDP-N-acetyl-alpha-D-glucosamine(2-) <=> 24 H+ + Isoheptadecanoyllipoteichoic acid (n=24), linked, N-acetyl-D-glucosamine + 24 UDP  (cytosol)
   Genes: 500640.5.peg.4519

18. UDP-N-acetylenolpyruvoylglucosamine reductase, EC 1.3.1.98
   H+ + NADPH + UDP-N-acetyl-3-O-(1-carboxyvinyl)-D-glucosamine => NADP+ + UDP-N-acetylmuramate  (cytosol)
   Genes: 500640.5.peg.3515

19. UDP-N-acetylmuramoyl-L-alanine synthetase, EC 6.3.2.8
   L-alanine + ATP + UDP-N-acetylmuramate => ADP + H+ + phosphate + UDP-N-acetylmuramoyl-L-alanine  (cytosol)
   Genes: 500640.5.peg.892

20. UDP-N-acetylmuramoyl-L-alanyl-D-glutamate synthetase, EC 6.3.2.9
   ATP + D-Glutamate + UDP-N-acetylmuramoyl-L-alanine => ADP + H+ + phosphate + UDP-N-acetylmuramoyl-L-alanyl-D-glutamate  (cytosol)
   Genes: 500640.5.peg.889

21. UDP-N-acetylmuramoyl-L-alanyl-D-glutamyl-meso-2,6-diaminopimelate synthetase, EC 6.3.2.13
   meso-2,6-Diaminoheptanedioate + ATP + UDP-N-acetylmuramoyl-L-alanyl-D-glutamate => ADP + H+ + phosphate + UDP-N-acetylmuramoyl-L-alanyl-D-gamma-glutamyl-meso-2,6-diaminopimelate  (cytosol)
   Genes: 500640.5.peg.886

22. UDP-N-acetylmuramoyl-L-alanyl-D-glutamyl-meso-2,6-diaminopimeloyl-D-alanyl-D-alanine synthetase, EC 6.3.2.10
   D-Alanyl-D-alanine + ATP + UDP-N-acetylmuramoyl-L-alanyl-D-gamma-glutamyl-meso-2,6-diaminopimelate => ADP + H+ + phosphate + UDP-N-acetylmuramoyl-L-alanyl-D-glutamyl-meso-2,6-diaminopimeloyl-D-alanyl-D-alanine  (cytosol)
   Genes: 500640.5.peg.887

23. phospho-N-acetylmuramoyl-pentapeptide-transferase (meso-2,6-diaminopimelate), EC 2.7.8.13
   Undecaprenyl phosphate + UDP-N-acetylmuramoyl-L-alanyl-D-glutamyl-meso-2,6-diaminopimeloyl-D-alanyl-D-alanine => Undecaprenyl-diphospho-N-acetylmuramoyl-L-alanyl-D-glutamyl-meso-2,6-diaminopimeloyl-D-alanyl-D-alanine + UMP  (cytosol)
   Genes: 500640.5.peg.888

24. UDP-N-acetylglucosamine-N-acetylmuramyl-(pentapeptide)pyrophosphoryl-undecaprenol N-acetylglucosamine transferase, EC 2.4.1.227
   UDP-N-acetyl-alpha-D-glucosamine(2-) + Undecaprenyl-diphospho-N-acetylmuramoyl-L-alanyl-D-glutamyl-meso-2,6-diaminopimeloyl-D-alanyl-D-alanine => H+ + Undecaprenyl-diphospho-N-acetylmuramoyl-(N-acetylglucosamine)-L-ala-D-glu-meso-2,6-diaminopimeloyl-D-ala-D-ala + UDP  (cytosol)
   Genes: 500640.5.peg.891

25. glutamine synthetase (uaagmda), EC 6.3.1.2
   ATP + Ammonium + Undecaprenyl-diphospho-N-acetylmuramoyl-(N-acetylglucosamine)-L-ala-D-glu-meso-2,6-diaminopimeloyl-D-ala-D-ala => ADP + H+ + phosphate + Undecaprenyl-diphospho-N-acetylmuramoyl-(N-acetylglucosamine)-L-alanyl-D-glutaminyl-meso-2,6-diaminopimeloyl-D-alanyl-D-alanine  (cytosol)
   Genes: 500640.5.peg.4694

26. Peptidoglycan subunit synthesis
   Peptidoglycan polymer (n-1 subunits) + H+ + Undecaprenyl-diphospho-N-acetylmuramoyl-(N-acetylglucosamine)-L-ala-D-glu-meso-2,6-diaminopimeloyl-D-ala-D-ala => Peptidoglycan polymer (n subunits) + CO2 + Undecaprenyl diphosphate  (cytosol)
   Genes: 500640.5.peg.380 or 500640.5.peg.950

27. undecaprenyl-diphosphatase
   H2O + Undecaprenyl diphosphate => H+ + phosphate + Undecaprenyl phosphate  (cytosol)
   Genes: 500640.5.peg.3715

28. UDP-N-acetylglucosamine:undecaprenylphosphate N-acetylglucosamine -1-phosphate transferase
   UDP-N-acetyl-alpha-D-glucosamine(2-) + Undecaprenyl phosphate => UMP + Undecaprenyl diphospho N-acetyl-glucosamine  (cytosol)
   Genes: 500640.5.peg.4519

29. phospho-N-acetylmuramoyl-pentapeptide-transferase (gamma-glutamate), EC 2.7.8.13
   UDP-N-acetylmuramoyl-L-alanyl-gamma-D-glutamyl-L-lysyl-D-alanyl-D-alanine + Undecaprenyl phosphate => Undecaprenyl-diphospho-N-acetylmuramoyl-L-alanyl-gamma-D-glutamyl-L-lysyl-D-alanyl-D-alanine + UMP  (cytosol)
   Genes: 500640.5.peg.888

30. UDP-N-acetylglucosamine-N-acetylmuramyl-(pentapeptide)pyrophosphoryl-undecaprenol N-acetylglucosamine transferase, EC 2.4.1.227
   Undecaprenyl-diphospho-N-acetylmuramoyl-L-alanyl-gamma-D-glutamyl-L-lysyl-D-alanyl-D-alanine + UDP-N-acetyl-alpha-D-glucosamine(2-) => H+ + Undecaprenyl-diphospho-N-acetylmuramoyl-(N-acetylglucosamine)-L-alanyl-gamma-D-glutamyl-L-lysyl-D-alanyl-D-alanine + UDP  (cytosol)
   Genes: 500640.5.peg.891

31. glutamine synthetase (uaaGgla), EC 6.3.1.2, 6.3.5.-
   ATP + Ammonium + Undecaprenyl-diphospho-N-acetylmuramoyl-(N-acetylglucosamine)-L-alanyl-gamma-D-glutamyl-L-lysyl-D-alanyl-D-alanine => ADP + H+ + phosphate + Undecaprenyl-diphospho-N-acetylmuramoyl-(N-acetylglucosamine)-L-alanyl-D-isoglutaminyl-L-lysyl-D-alanyl-D-alanine  (cytosol)
   Genes: 500640.5.peg.4694

32. Undecaprenyl diphosphate synthase, EC 2.5.1, 2.5.1.31, 2.5.1.
   Farnesyl diphosphate + 8 Isopentenyl diphosphate => 8 Diphosphate + Undecaprenyl diphosphate  (cytosol)

33. URFGTT, EC 2.1.1.163, 2.1.1.201
   2-Octaprenyl-6-methoxy-1,4-benzoquinone + S-Adenosyl-L-methionine => 2-Octaprenyl-3-methyl-6-methoxy-1,4-benzoquinone + S-Adenosyl-L-homocysteine + H+  (cytosol)
   Genes: 500640.5.peg.4559